One subsystem of Path2Models BMID000000142659, a genome-scale metabolic model of Escherichia coli O83:H1 (strain NRG 857C / AIEC): 44 reactions and 14 genes.
The model assigns no subsystems; reactions are grouped by the KEGG pathway of their KEGG reaction, so a group may be only a fragment of its pathway. Arrows are two-way because the pipeline did not curate directions.

reaction | equation | compartment | EC | gene rule | PMID
R07765 | H(+) + NADH(2-) + (2E)-Octadecenoyl-[acp] <=> Octadecanoyl-[acyl-carrier protein] + NAD(+) | intracellular | 1.3.1.93 | NRG857_06625 | -
Hexadecanoyl-[acyl-carrier protein]:malonyl-CoA C-acyltransferase(decarboxylating, oxoacyl- and enoyl-reducing) | H(+) + NADH(2-) + trans-Hexadec-2-enoyl-[acp] <=> NAD(+) + palmitoyl-[acyl-carrier protein] | intracellular | 1.3.1.9, 2.3.1.86 | NRG857_06625 | -
R07762 | CO(2) + 3-Oxostearoyl-[acp] + holo-[acyl-carrier protein] <=> carboxyacetyl-[acyl-carrier protein] + palmitoyl-[acyl-carrier protein] | intracellular | 2.3.1.179, 2.3.1.199, 2.3.1.41 | NRG857_05280 or NRG857_11765 | -
Hexadecanoyl-[acyl-carrier protein:malonyl-CoA C-acyltransferase(decarboxylating, oxoacyl- and enoyl-reducing and thioester-hydrolysing) | H(+) + trans-Hexadec-2-enoyl-[acp] + NADPH <=> NADP(+) + palmitoyl-[acyl-carrier protein] | intracellular | 1.3.1.10, 2.3.1.85 | NRG857_06625 | -
R07763 | H(+) + 3-Oxostearoyl-[acp] + NADPH <=> 3-Hydroxyoctadecanoyl-[acp] + NADP(+) | intracellular | 1.1.1.100 | NRG857_05270 | -
R07764 | H2O + (2E)-Octadecenoyl-[acp] <=> 3-Hydroxyoctadecanoyl-[acp] | intracellular | 4.2.1.134 | NRG857_00920 | -
(3R)-3-Hydroxypalmitoyl-[acyl-carrier-protein]:NADP+ oxidoreductase | H(+) + 3-oxopalmitoyl-[acyl-carrier protein] + NADPH <=> (3R)-3-Hydroxypalmitoyl-[acyl-carrier protein] + NADP(+) | intracellular | 1.1.1.100, 2.3.1.85, 2.3.1.86 | NRG857_05270 | -
(3R)-3-Hydroxypalmitoyl-[acyl-carrier-protein] hydro-lyase | H2O + trans-Hexadec-2-enoyl-[acp] <=> (3R)-3-Hydroxypalmitoyl-[acyl-carrier protein] | intracellular | 2.3.1.85, 2.3.1.86, 4.2.1.59, 4.2.1.61 | NRG857_00920 or NRG857_04335 | -
(3R)-3-Hydroxytetradecanoyl-[acyl-carrier-protein]:NADP+ oxidoreductase | H(+) + 3-Oxotetradecanoyl-[acp] + NADPH <=> (3R)-3-Hydroxytetradecanoyl-[acyl-carrier protein] + NADP(+) | intracellular | 1.1.1.100, 2.3.1.85, 2.3.1.86 | NRG857_05270 | -
(3R)-3-Hydroxypalmitoyl-[acyl-carrier-protein] hydro-lyase | H2O + trans-Tetradec-2-enoyl-[acp] <=> (3R)-3-Hydroxytetradecanoyl-[acyl-carrier protein] | intracellular | 2.3.1.85, 2.3.1.86, 4.2.1.59, 4.2.1.61 | NRG857_00920 or NRG857_04335 | -
(3R)-3-Hydroxydodecanoyl-[acyl-carrier-protein]:NADP+ oxidoreductase | H(+) + 3-Oxododecanoyl-[acp] + NADPH <=> (R)-3-Hydroxydodecanoyl-[acp] + NADP(+) | intracellular | 1.1.1.100, 2.3.1.85, 2.3.1.86 | NRG857_05270 | -
(3R)-3-Hydroxybutanoyl-[acyl-carrier-protein] hydro-lyase | H2O + trans-Dodec-2-enoyl-[acp] <=> (R)-3-Hydroxydodecanoyl-[acp] | intracellular | 2.3.1.85, 2.3.1.86, 4.2.1.58, 4.2.1.59, 4.2.1.60, 4.2.1.61 | NRG857_00920 or NRG857_04335 | -
(3R)-3-Hydroxydecanoyl-[acyl-carrier-protein]:NADP+ oxidoreductase | H(+) + 3-Oxodecanoyl-[acp] + NADPH <=> (3R)-3-Hydroxydecanoyl-[acyl-carrier protein] + NADP(+) | intracellular | 1.1.1.100, 2.3.1.85, 2.3.1.86 | NRG857_05270 | -
(3R)-3-Hydroxybutanoyl-[acyl-carrier-protein] hydro-lyase | H2O + trans-Dec-2-enoyl-[acp] <=> (3R)-3-Hydroxydecanoyl-[acyl-carrier protein] | intracellular | 2.3.1.85, 2.3.1.86, 4.2.1.58, 4.2.1.59, 4.2.1.60, 4.2.1.61 | NRG857_00920 or NRG857_04335 | -
(3R)-3-Hydroxyoctanoyl-[acyl-carrier-protein]:NADP+ oxidoreductase | H(+) + 3-Oxooctanoyl-[acp] + NADPH <=> (3R)-3-Hydroxyoctanoyl-[acyl-carrier protein] + NADP(+) | intracellular | 1.1.1.100, 2.3.1.85, 2.3.1.86 | NRG857_05270 | -
(3R)-3-Hydroxybutanoyl-[acyl-carrier-protein] hydro-lyase | H2O + trans-Oct-2-enoyl-[acp] <=> (3R)-3-Hydroxyoctanoyl-[acyl-carrier protein] | intracellular | 2.3.1.85, 2.3.1.86, 4.2.1.58, 4.2.1.59, 4.2.1.61 | NRG857_00920 or NRG857_04335 | -
(3R)-3-Hydroxyhexanoyl-[acyl-carrier-protein]:NADP+ oxidoreductase | H(+) + 3-Oxohexanoyl-[acp] + NADPH <=> (R)-3-Hydroxyhexanoyl-[acp] + NADP(+) | intracellular | 1.1.1.100, 2.3.1.85, 2.3.1.86 | NRG857_05270 | -
(3R)-3-Hydroxybutanoyl-[acyl-carrier-protein] hydro-lyase | H2O + trans-Hex-2-enoyl-[acp] <=> (R)-3-Hydroxyhexanoyl-[acp] | intracellular | 2.3.1.85, 2.3.1.86, 4.2.1.58, 4.2.1.59 | NRG857_00920 or NRG857_04335 | -
(3R)-3-Hydroxybutanoyl-[acyl-carrier protein]:NADP+ oxidoreductase | H(+) + acetoacetyl-[acyl-carrier protein] + NADPH <=> NADP(+) + (3R)-3-Hydroxybutanoyl-[acyl-carrier protein] | intracellular | 1.1.1.100, 2.3.1.85, 2.3.1.86 | NRG857_05270 | -
(3R)-3-Hydroxybutanoyl-[acyl-carrier-protein] hydro-lyase | H2O + But-2-enoyl-[acyl-carrier protein] <=> (3R)-3-Hydroxybutanoyl-[acyl-carrier protein] | intracellular | 4.2.1.58, 4.2.1.59 | NRG857_00920 or NRG857_04335 | -
Tetradecanoyl-[acyl-carrier protein]:malonyl-CoA C-acyltransferase(decarboxylating, oxoacyl- and enoyl-reducing and thioester-hydrolysing) | H(+) + trans-Tetradec-2-enoyl-[acp] + NADPH <=> NADP(+) + myristoyl-[acyl-carrier protein] | intracellular | 1.3.1.10, 2.3.1.85 | NRG857_06625 | -
Tetradecanoyl-[acyl-carrier protein]:malonyl-[acyl-carrier-protein] C-acyltransferase (decarboxylating) | CO(2) + 3-oxopalmitoyl-[acyl-carrier protein] + holo-[acyl-carrier protein] <=> carboxyacetyl-[acyl-carrier protein] + myristoyl-[acyl-carrier protein] | intracellular | 2.3.1.179, 2.3.1.180, 2.3.1.41, 2.3.1.85, 2.3.1.86 | NRG857_05280 or NRG857_11765 | -
Acyl-[acyl-carrier-protein]:malonyl-[acyl-carrier-protein] C-acyltransferase (decarboxylating) | acetyl-[acyl-carrier protein] + carboxyacetyl-[acyl-carrier protein] <=> acetoacetyl-[acyl-carrier protein] + CO(2) + holo-[acyl-carrier protein] | intracellular | 2.3.1.179, 2.3.1.180, 2.3.1.41, 2.3.1.85, 2.3.1.86 | NRG857_05260 or NRG857_06290 or NRG857_11765 or NRG857_05280 | -
acetyl-CoA:[acyl-carrier-protein] S-acetyltransferase | CoA + acetyl-[acyl-carrier protein] <=> acetyl-CoA(4-) + holo-[acyl-carrier protein] | intracellular | 2.3.1.179, 2.3.1.180, 2.3.1.38, 2.3.1.41, 2.3.1.85, 2.3.1.86 | NRG857_05260 or NRG857_06290 | -
dodecanoyl-[acyl-carrier-protein]:malonyl-[acyl-carrier-protein] C-acyltransferase (decarboxylating) | CO(2) + 3-Oxotetradecanoyl-[acp] + holo-[acyl-carrier protein] <=> carboxyacetyl-[acyl-carrier protein] + a dodecanoyl-[acp] | intracellular | 2.3.1.179, 2.3.1.180, 2.3.1.41, 2.3.1.85, 2.3.1.86 | NRG857_05280 or NRG857_11765 | -
Dodecanoyl-[acyl-carrier protein]:malonyl-CoA C-acyltransferase(decarboxylating, oxoacyl- and enoyl-reducing) | H(+) + NADH(2-) + trans-Dodec-2-enoyl-[acp] <=> a dodecanoyl-[acp] + NAD(+) | intracellular | 1.3.1.9, 2.3.1.86 | NRG857_06625 | -
Dodecanoyl-[acyl-carrier protein]: malonyl-CoA C-acyltransferase(decarboxylating, oxoacyl- and enoyl-reducing and thioester-hydrolysing) | H(+) + trans-Dodec-2-enoyl-[acp] + NADPH <=> NADP(+) + a dodecanoyl-[acp] | intracellular | 1.3.1.10, 2.3.1.85 | NRG857_06625 | -
Dodecanoyl-[acyl-carrier-protein] hydrolase | H2O + a dodecanoyl-[acp] <=> H(+) + laurate + holo-[acyl-carrier protein] | intracellular | 3.1.2.14, 3.1.2.21 | - | -
Decanoyl-[acyl-carrier protein]:malonyl-[acyl-carrier-protein] C-acyltransferase (decarboxylating) | CO(2) + 3-Oxododecanoyl-[acp] + holo-[acyl-carrier protein] <=> decanoyl-[acyl-carrier protein] + carboxyacetyl-[acyl-carrier protein] | intracellular | 2.3.1.179, 2.3.1.180, 2.3.1.41, 2.3.1.85, 2.3.1.86 | NRG857_05280 or NRG857_11765 | -
Decanoyl-[acyl-carrier protein]:malonyl-CoA C-acyltransferase(decarboxylating, oxoacyl- and enoyl-reducing) | H(+) + NADH(2-) + trans-Dec-2-enoyl-[acp] <=> decanoyl-[acyl-carrier protein] + NAD(+) | intracellular | 1.3.1.9, 2.3.1.86 | NRG857_06625 | -
Decanoyl-[acyl-carrier protein]:malonyl-CoA C-acyltransferase(decarboxylating, oxoacyl- and enoyl-reducing and thioester-hydrolysing) | H(+) + trans-Dec-2-enoyl-[acp] + NADPH <=> decanoyl-[acyl-carrier protein] + NADP(+) | intracellular | 1.3.1.10, 2.3.1.85 | NRG857_06625 | -
Octanoyl-[acyl-carrier protein]:malonyl-CoA C-acyltransferase(decarboxylating, oxoacyl- and enoyl-reducing and thioester-hydrolysing) | H(+) + trans-Oct-2-enoyl-[acp] + NADPH <=> NADP(+) + octanoyl-[acyl-carrier protein] | intracellular | 1.3.1.10, 2.3.1.85 | NRG857_06625 | -
Hexanoyl-[acyl-carrier protein]:oxoacyl- and enoyl-reducing and thioester-hydrolysing) | H(+) + trans-Hex-2-enoyl-[acp] + NADPH <=> Hexanoyl-[acp] + NADP(+) | intracellular | 1.3.1.10, 2.3.1.85 | NRG857_06625 | -
hexanoyl-[acyl-carrier protein]:malonyl-[acyl-carrier-protein] C-acyltransferase (decarboxylating) | CO(2) + 3-Oxooctanoyl-[acp] + holo-[acyl-carrier protein] <=> carboxyacetyl-[acyl-carrier protein] + Hexanoyl-[acp] | intracellular | 2.3.1.179, 2.3.1.180, 2.3.1.41, 2.3.1.85, 2.3.1.86 | NRG857_05280 or NRG857_11765 | -
Hexanoyl-[acyl-carrier protein]:malonyl-CoA C-acyltransferase(decarboxylating, oxoacyl- and enoyl-reducing) | H(+) + NADH(2-) + trans-Hex-2-enoyl-[acp] <=> Hexanoyl-[acp] + NAD(+) | intracellular | 1.3.1.9, 2.3.1.86 | NRG857_06625 | -
Tetradecanoyl-[acyl-carrier protein]:malonyl-CoA C-acyltransferase(decarboxylating, oxoacyl- and enoyl-reducing) | H(+) + NADH(2-) + trans-Tetradec-2-enoyl-[acp] <=> myristoyl-[acyl-carrier protein] + NAD(+) | intracellular | 1.3.1.9, 2.3.1.86 | NRG857_06625 | -
Octanoyl-[acyl-carrier protein]:malonyl-CoA C-acyltransferase(decarboxylating, oxoacyl- and enoyl-reducing) | H(+) + NADH(2-) + trans-Oct-2-enoyl-[acp] <=> NAD(+) + octanoyl-[acyl-carrier protein] | intracellular | 1.3.1.9, 2.3.1.86 | NRG857_06625 | -
Butyryl-[acyl-carrier protein]:malonyl-CoA C-acyltransferase(decarboxylating, oxoacyl- and enoyl-reducing) | H(+) + NADH(2-) + But-2-enoyl-[acyl-carrier protein] <=> Butyryl-[acp] + NAD(+) | intracellular | 1.3.1.9, 2.3.1.86 | NRG857_06625 | -
butyryl-[acyl-carrier protein]:malonyl-[acyl-carrier-protein] C-acyltransferase (decarboxylating) | CO(2) + 3-Oxohexanoyl-[acp] + holo-[acyl-carrier protein] <=> carboxyacetyl-[acyl-carrier protein] + Butyryl-[acp] | intracellular | 2.3.1.179, 2.3.1.180, 2.3.1.41, 2.3.1.85, 2.3.1.86 | NRG857_05280 or NRG857_11765 | -
Butyryl-[acyl-carrier protein]:malonyl-CoA C-acyltransferase(decarboxylating, oxoacyl- and enoyl-reducing and thioester-hydrolysing) | H(+) + But-2-enoyl-[acyl-carrier protein] + NADPH <=> Butyryl-[acp] + NADP(+) | intracellular | 1.3.1.10 | NRG857_06625 | -
Octanoyl-[acyl-carrier protein]:malonyl-[acyl-carrier-protein] C-acyltransferase (decarboxylating) | CO(2) + 3-Oxodecanoyl-[acp] + holo-[acyl-carrier protein] <=> carboxyacetyl-[acyl-carrier protein] + octanoyl-[acyl-carrier protein] | intracellular | 2.3.1.179, 2.3.1.180, 2.3.1.41, 2.3.1.85, 2.3.1.86 | NRG857_05280 or NRG857_11765 | -
Malonyl-CoA:[acyl-carrier-protein] S-malonyltransferase | CoA + carboxyacetyl-[acyl-carrier protein] <=> malonyl-CoA(5-) + holo-[acyl-carrier protein] | intracellular | 2.3.1.0, 2.3.1.39, 2.3.1.85, 2.3.1.86 | NRG857_05265 | -
Acetyl-CoA:carbon-dioxide ligase (ADP-forming) | H(+) + malonyl-CoA(5-) + ADP + phosphate <=> acetyl-CoA(4-) + ATP + bicarbonate | intracellular | 6.4.1.2 | NRG857_00945 or NRG857_11730 or NRG857_16110 or NRG857_16115 | -
Palmitate:CoA ligase (AMP-forming) | diphosphate(3-) + AMP + palmitoyl-CoA <=> palmitate + CoA + ATP | intracellular | 6.2.1.12, 6.2.1.3 | NRG857_09025 | -

Genes: NRG857_06625, NRG857_00920, NRG857_05280, NRG857_11765, NRG857_05270, NRG857_05260, NRG857_06290, NRG857_04335, NRG857_05265, NRG857_09025, NRG857_00945, NRG857_11730, NRG857_16110, NRG857_16115

Subsystem: Fatty acid biosynthesis